# Cardiolipin Biosynthesis CL(12:0/14:1(11Z)/16:1(11Z)/20:1(11Z)) (SMP0005642, PW006440)

Organism: Saccharomyces cerevisiae
Category: Metabolite Pathway / Metabolic

## Reactions
1. Hydrogen Ion + Glycerone phosphate + NADPH => NADP + Glycerol 3-phosphate
2. (2E)-Hexadecenoyl-CoA + Glycerol 3-phosphate => Coenzyme A + 1-palmitoylglycerol 3-phosphate; catalyst: Glycerol-3-phosphate O-acyltransferase (GPT2, SCT1)
3. Palmityl-CoA + 1-palmitoylglycerol 3-phosphate => Coenzyme A + PA(12:0/14:1(11Z)); catalyst: oleoyl-CoA: lysophosphatidate acyltransferase (LOA1, ALE1, TGL4, SLC1, TGL5)
4. Transport: PA(12:0/14:1(11Z)) [Endoplasmic Reticulum] => PA(12:0/14:1(11Z)) [Mitochondrial Outer Membrane]; transporter: ERMES COMPLEX (MMM1, MDM12, MDM10, MDM34)
5. Transport: PA(12:0/14:1(11Z)) [Mitochondrial Outer Membrane] => PA(12:0/14:1(11Z)) [Inner Membrane]; transporter: Ups1/Mdm35p heterodimer (UPS1, MDM35)
6. PA(12:0/14:1(11Z)) + Cytidine triphosphate + Hydrogen Ion => CDP-DG(12:0/14:1(11Z)) + Pyrophosphate; catalyst: Phosphatidate cytidylyltransferase (CDS1, TAM41); EC 2.7.7.41
7. CDP-DG(12:0/14:1(11Z)) + Glycerol 3-phosphate => Cytidine monophosphate + PGP(16:0/16:0) + Hydrogen Ion; catalyst: CDP-diacylglycerol--glycerol-3-phosphate 3-phosphatidyltransferase (PGS1); EC 2.7.8.5
8. Water + PGP(16:0/16:0) => PG(16:0/16:0) + Phosphate; catalyst: Phosphatidylglycerophosphatase GEP4, mitochondrial (GEP4); EC 3.1.3.27
9. PG(16:0/16:0) + CDP-DG(16:1(11Z)/20:1(11Z)) => Cytidine monophosphate + Hydrogen Ion + CL(12:0/14:1(11Z)/16:1(11Z)/20:1(11Z)); catalyst: Cardiolipin synthase (CMP-forming) (CRD1); EC 2.7.8.41
10. CL(12:0/14:1(11Z)/16:1(11Z)/20:1(11Z)) => CL(12:0/14:1(11Z)/16:1(11Z)/20:1(11Z)) (the change is not specified)
11. CL(12:0/14:1(11Z)/16:1(11Z)/20:1(11Z)) => 1-MLCL(0:0/16:0/16:0/16:0); catalyst: lipase Cldp1 (CENPK1137D_3078)
12. 1-MLCL(0:0/16:0/16:0/16:0) => 2-MLCL(16:0/16:0/16:0/0:0)
13. 2-MLCL(16:0/16:0/16:0/0:0) => 2-MLCL(16:0/16:0/16:0/0:0) (the change is not specified)
14. 2-MLCL(16:0/16:0/16:0/0:0) => CL(12:0/14:1(11Z)/16:1(11Z)/20:1(11Z)); catalyst: transacylase Taz1p (CENPK1137D_1833)

## Proteins
Glycerol-3-phosphate O-acyltransferase 2 (GPT2, P36148); Glycerol-3-phosphate O-acyltransferase 1 (SCT1, P32784); acyl-CoA:lyso-phospholipid acyltransferase (ALE1, Q08548); Probable 1-acyl-sn-glycerol-3-phosphate acyltransferase (SLC1, P33333); Lipase 4 (TGL4, P36165); Lysophosphatidic acid:oleoyl-CoA acyltransferase 1 (LOA1, Q06508); Lipase 5 (TGL5, Q12043); CDP-diacylglycerol--glycerol-3-phosphate 3-phosphatidyltransferase (PGS1, P25578); Phosphatidate cytidylyltransferase, mitochondrial (TAM41, P53230); Phosphatidylglycerophosphatase GEP4, mitochondrial (GEP4, P38812); Protein UPS1, mitochondrial (UPS1, Q05776); Mitochondrial distribution and morphology protein 34 (MDM34, P53083); Phosphatidate cytidylyltransferase (CDS1, P38221); Mitochondrial distribution and morphology protein 35 (MDM35, O60200); Maintenance of mitochondrial morphology protein 1 (MMM1, P41800); Mitochondrial distribution and morphology protein 10 (MDM10, P18409); Mitochondrial distribution and morphology protein 12 (MDM12, Q92328); Cardiolipin synthase (CMP-forming) (CRD1, Q07560); lipase Cldp1 (CENPK1137D_3078, N1P9W4); transacylase Taz1p (CENPK1137D_1833, N1NWI7)

## Metabolites
(2E)-Hexadecenoyl-CoA; 1-MLCL(0:0/16:0/16:0/16:0); 1-palmitoylglycerol 3-phosphate; 2-MLCL(16:0/16:0/16:0/0:0); CDP-DG(12:0/14:1(11Z)); CDP-DG(16:1(11Z)/20:1(11Z)); CL(12:0/14:1(11Z)/16:1(11Z)/20:1(11Z)); Coenzyme A; Cytidine monophosphate; Cytidine triphosphate; Glycerol 3-phosphate; Glycerone phosphate; Hydrogen Ion; NADP; NADPH; PA(12:0/14:1(11Z)); PG(16:0/16:0); PGP(16:0/16:0); Palmityl-CoA; Phosphate; Pyrophosphate; Water

## Summary
The biosynthesis of cardiolipin (CL) begins in the endoplasmic reticulum. Glycerone phosphate interacts with an NADPH resulting in the release of NADP and glycerol 3-phosphate. Glycerol 3-phosphate reacts with glycerol-3-phosphate O-acyltransferase resulting in the release of 1-acyl-sn-glycerol 3-phosphate (lysophosphatidic acid or LysoPA). The resulting compound reacts with an acyl-CoA via lysophosphatidate acyltransferase, resulting in the release of a phosphatidic acid (PA or 1,2-diacyl-sn-glycerol 3-phosphate). Phosphatidic acid is transported to the mitochondrial outer membrane. Once in, it gets transported into the mitochondrial inner membrane. The phosphatidic acid reacts with cytidine triphosphate through a phosphatidate cytidyltransferase resulting in the release of a CDP-diacylglycerol (CDP-DG). The resulting compound reacts with a glycerol 3-phosphate through a CDP-diacylglycerol-glycerol-3-phosphate 3-phosphatidyltransferase resulting in the release of cytidine monophosphate and phosphatidylglycerophosphate (PGP). PGP reacts with phosphatidylglycerophosphatase GEP4 resulting in the release of phosphatidylglycerol (PG). PG reacts with a CDP-DG through a cardiolipin synthase resulting in the release of CL and cytidine monophosphate. Cardiolipin remodelling begins with the removal of an acyl chain to form 1-monolysocardiolipin (1-MLCL) via the lipase Cld1p. This is followed by the enzyme Taz1p transferring an acyl chain from a phospholipid (e.g. phosphatidylcholine) to reform cardiolipin.

## References
PMID 8196651, PMID 7961476, PMID 15210723, PMID 7476212, PMID 8789261, PMID 9169874, PMID 11544256, PMID 8196765, PMID 24374639, PMID 7608137, PMID 1332308, PMID 8972579, PMID 8203164